Cardiolipin Biosynthesis CL(18:1(9Z)/18:2(9Z,11Z)/18:1(9Z)/18:2(9Z,11Z)) (PW297811)

Organism: Mus musculus
Category: Metabolic
Propagated by homology from PW216438

Description:
Cardiolipin (CL) is an important component of the inner mitochondrial membrane where it constitutes about 20% of the total lipid composition. It is essential for the optimal function of numerous enzymes that are involved in mitochondrial energy metabolism (Wikipedia). Cardiolipin biosynthesis occurs mainly in the mitochondria, but there also exists an alternative synthesis route for CDP-diacylglycerol that takes place in the endoplasmic reticulum. This second route may supplement this pathway. All membrane-localized enzymes are coloured dark green in the image. First, dihydroxyacetone phosphate (or glycerone phosphate) from glycolysis is used by the cytosolic enzyme glycerol-3-phosphate dehydrogenase [NAD(+)] to synthesize sn-glycerol 3-phosphate. Second, the mitochondrial outer membrane enzyme glycerol-3-phosphate acyltransferase esterifies an acyl-group to the sn-1 position of sn-glycerol 3-phosphate to form 1-acyl-sn-glycerol 3-phosphate (lysophosphatidic acid or LPA). Third, the enzyme 1-acyl-sn-glycerol-3-phosphate acyltransferase converts LPA into phosphatidic acid (PA or 1,2-diacyl-sn-glycerol 3-phosphate) by esterifying an acyl-group to the sn-2 position of the glycerol backbone. PA is then transferred to the inner mitochondrial membrane to continue cardiolipin synthesis. Fourth, magnesium-dependent phosphatidate cytidylyltransferase catalyzes the conversion of PA into CDP-diacylglycerol. Fifth, CDP-diacylglycerol--glycerol-3-phosphate 3-phosphatidyltransferase synthesizes phosphatidylglycerophosphate (PGP). Sixth, phosphatidylglycerophosphatase and protein-tyrosine phosphatase dephosphorylates PGP to form phosphatidylglycerol (PG). Last, cardiolipin synthase catalyzes the synthesis of cardiolipin by transferring a phosphatidyl group from a second CDP-diacylglycerol to PG. It requires a divalent metal cation cofactor.

Reactions among these elements:
1. Dihydroxyacetone phosphate + NADH => Glycerol 3-phosphate + NAD; catalysed by Glycerol-3-phosphate dehydrogenase [NAD(+)], cytoplasmic (Gpd1)
2. Oleoyl-CoA + Glycerol 3-phosphate => Coenzyme A + LysoPA(18:1(9Z)/0:0); catalysed by Glycerol-3-phosphate acyltransferase (Gpam), glycerol-3-phosphate acyltransferase

Proteins:
Glycerol-3-phosphate dehydrogenase [NAD(+)], cytoplasmic (Gpd1, P13707); Glycerol-3-phosphate dehydrogenase [NAD(+)], cytoplasmic (Gpd1, Q5DTS5); 1-Acyl-sn-glycerol-3-phosphate acyltransferase epsilon (Agpat5, Q9D1E8); 1-acyl-sn-glycerol-3-phosphate acyltransferase epsilon (Agpat5, Q8CGN6); Phosphatidate cytidylyltransferase 2 (Cds2, Q99L43); Phosphatidate cytidylyltransferase 2 (Cds2, Q6NSU1); CDP-diacylglycerol--glycerol-3-phosphate 3-phosphatidyltransferase, mitochondrial (Pgs1, Q8BHF7); CDP-diacylglycerol--glycerol-3-phosphate 3-phosphatidyltransferase, mitochondrial (Pgs1, Q8R4R7); Phosphatidylglycerophosphatase and protein-tyrosine phosphatase 1 (Ptpmt1, Q66GT5); Phosphatidylglycerophosphatase and protein-tyrosine phosphatase 1 (Ptpmt1, Q9D622); Glycerol-3-phosphate acyltransferase; Cardiolipin synthase

Genes in the diagram:
Gpam, Crls1

Metabolites:
(9Z,11Z)-Octadecadienoyl-CoA; Coenzyme A; Cytidine monophosphate; Cytidine triphosphate; Dihydroxyacetone phosphate; Glycerol 3-phosphate; Hydrogen Ion; LysoPA(18:1(9Z)/0:0); NAD; NADH; Oleoyl-CoA; PG(16:0/16:0); Phosphate; Pyrophosphate; Water